SRR9205921.asm1 (Gibbons-Lab/2021_microbiome_course_data): Cofactor and Prosthetic Group Metabolism
Organism: an organism or community that the file does not name
19 reactions and 26 genes.
The model file names no subsystems; reactions are grouped by the subsystem or pathway that their identifiers have in BiGG, VMH, KEGG or MetaCyc, so a group may be only a fragment of its pathway.

1. Alkaline phosphatase (Dihydroneopterin) (AKP1_2)
   2-Amino-4-hydroxy-6-(erythro-1,2,3-trihydroxypropyl)dihydropteridine triphosphate + 3 H2O -> Dihydroneopterin + 2 H+ + 3 Phosphate  (cytosol)
   Genes: k141_120_91

2. GTP cyclohydrolase II (GTPCII_1)
   GTP + 3 H2O -> 2 5 Diamino 6 hydroxy 4 5 phosphoribosylamino pyrimidine + Formate + 2 H+ + Diphosphate  (cytosol)
   Genes: k141_47_79

3. ATP:GTP 3'-diphosphotransferase (GTPDPK_1), EC 2.7.6.5
   ATP + GTP -> AMP + Guanosine 3'-diphosphate 5'-triphosphate + H+  (cytosol)
   Genes: k141_138_133

4. 6-hydroxymethyl-dihydropterin pyrophosphokinase (HPPK2_1)
   6-hydroxymethyl dihydropterin + ATP -> 6-hydroxymethyl-dihydropterin pyrophosphate + AMP + H+  (cytosol)
   Genes: k141_14_19

5. Lipoate-ATP adenylate transferase (LIPATPT_2)
   ATP + H+ + Lipoate -> Lipoyl-AMP + Diphosphate  (cytosol)
   Genes: k141_101_101

6. Nicotinamide ribonucleotide phosphohydrolase (NMNHYD_1)
   H2O + NMN -> Phosphate + N Ribosylnicotinamide  (cytosol)
   Genes: k141_47_25

7. Purine-nucleoside phosphorylase (PNP_1)
   Phosphate + N Ribosylnicotinamide <-> Nicotinamide + Alpha-D-Ribose 1-phosphate + H+  (cytosol)
   Genes: k141_105_133

8. Nucleotide phosphatase (NP1_1)
   Nicotinate D-ribonucleoside + Phosphate <-> Nicotinate + Alpha-D-Ribose 1-phosphate + H+  (cytosol)
   Genes: k141_105_133

9. Pantothenate synthase (PANTS_1)
   Beta-Alanine + ATP + (R)-Pantoate -> AMP + (R)-Pantothenate + Diphosphate + H+  (cytosol)
   Genes: k141_64_73

10. Phosphopantothenate-cysteine ligase (PPNCL2_1)
   D-4'-Phosphopantothenate + CTP + L-Cysteine -> N-((R)-4-Phosphopantothenoyl)-L-cysteine + CMP + Diphosphate + H+  (cytosol)
   Genes: k141_55_103

11. Pyridoxal kinase (PYDXK_1)
   ATP + Pyridoxal -> ADP + Pyridoxal 5'-phosphate + H+  (cytosol)
   Genes: k141_15_7

12. Riboflavin synthase (RBFSa_1)
   4-(1-D-Ribitylamino)-5-aminouracil + 3,4-dihydroxy-2-butanone 4-phosphate -> 6,7-Dimethyl-8-(1-D-ribityl)lumazine + 2 H2O + Phosphate  (cytosol)
   Genes: k141_64_114

13. Staphyloferrin A Mediated Iron Acquisition (SMIA1)
   Fe2+ + Staphyloferrin A <-> Iron bound extracellular staphyloferrin A  (extracellular space)
   Genes: k141_129_34 and k141_76_33

14. Staphyloferrin B Mediated Iron Acquisition (SMIB1)
   Fe2+ + Staphyloferrin B <-> Iron bound extracellular staphyloferrin B  (extracellular space)
   Genes: k141_129_34 and k141_76_33

15. Superoxide dismutase (SPODM_1)
   2 Superoxide anion + 2 H+ -> Hydrogen peroxide + O2  (cytosol)
   Genes: k141_103_19

16. Hydrogen peroxide reductase (thioredoxin) (THIORDXi), EC 1.11.1.15, 1.11.1.16
   Hydrogen peroxide + Reduced thioredoxin -> 2 H2O + Oxidized thioredoxin  (cytosol)
   Genes: k141_103_112 or k141_105_261 or k141_110_3 or k141_48_17 or k141_86_27 or (k141_103_112 and k141_110_3) or (k141_103_112 and k141_48_17) or (k141_105_170 and k141_86_27) or (k141_105_170 and k141_88_20) or (k141_105_261 and k141_110_3) or (k141_110_3 and k141_48_17) or (k141_110_3 and k141_86_27) or (k141_110_2 and k141_110_3 and k141_86_27)

17. Glycine-cleavage complex (GCCa_1)
   GcvH N6-(lipoyl)lysine + Glycine + H+ -> CO2 + S-Aminomethyldihydrolipoylprotein (gcvH)  (cytosol)
   Genes: k141_124_51 and k141_75_32

18. Glycine cleavage complex (GCCb_1)
   S-Aminomethyldihydrolipoylprotein (gcvH) + 5,6,7,8-Tetrahydrofolate -> Dihydrolipolprotein (gcvH) + 5,10-Methylenetetrahydrofolate + Ammonium  (cytosol)
   Genes: k141_63_59 and k141_75_32

19. Glycine-cleavage complex (GCCc_1)
   Dihydrolipolprotein (gcvH) + NAD+ <-> GcvH N6-(lipoyl)lysine + H+ + NADH  (cytosol)
   Genes: k141_128_14 and k141_75_32